Microbial metabolism in diverse environments - Geminocystis sp. NIES-3708
KEGG pathway gee01120
Organism: Geminocystis sp. NIES-3708 (Prokaryotes > Bacteria > Cyanobacteriota > Geminocystis)
The steps and any description are KEGG's general ones. This genome's genes are matched to them by orthology.
Class: Pathway map

## Reductive pentose phosphate cycle (Calvin cycle) (module M00165, complete in this genome)
1. CO2 + D-Ribulose 1,5-bisphosphate <=> 3-Phospho-D-glycerate. D-Ribulose 1,5-bisphosphate + CO2 + H2O <=> 2 3-Phospho-D-glycerate (R00024, EC 4.1.1.39). Catalysed by ribulose-bisphosphate carboxylase large chain: GM3708_1509; ribulose-bisphosphate carboxylase small chain: GM3708_1507.
2. 3-Phospho-D-glycerate <=> 3-Phospho-D-glyceroyl phosphate. ATP + 3-Phospho-D-glycerate <=> ADP + 3-Phospho-D-glyceroyl phosphate (R01512, EC 2.7.2.3). Catalysed by phosphoglycerate kinase: GM3708_1425.
3. 3-Phospho-D-glyceroyl phosphate <=> D-Glyceraldehyde 3-phosphate. D-Glyceraldehyde 3-phosphate + Orthophosphate + NAD+ <=> 3-Phospho-D-glyceroyl phosphate + NADH + H+ (R01061, EC 1.2.1.12, 1.2.1.59). Catalysed by glyceraldehyde 3-phosphate dehydrogenase (phosphorylating): GM3708_1907; glyceraldehyde-3-phosphate dehydrogenase (NAD(P)+) (phosphorylating): GM3708_2476. Alternatively: D-Glyceraldehyde 3-phosphate + Orthophosphate + NADP+ <=> 3-Phospho-D-glyceroyl phosphate + NADPH + H+ (R01063, EC 1.2.1.59). Catalysed by glyceraldehyde-3-phosphate dehydrogenase (NAD(P)+) (phosphorylating): GM3708_2476.
4. D-Glyceraldehyde 3-phosphate <=> Glycerone phosphate (R01015, EC 5.3.1.1). Catalysed by triosephosphate isomerase (TIM): GM3708_3087.
5. D-Glyceraldehyde 3-phosphate + Glycerone phosphate <=> D-Fructose 1,6-bisphosphate. D-Fructose 1,6-bisphosphate <=> Glycerone phosphate + D-Glyceraldehyde 3-phosphate (R01068, EC 4.1.2.13). Catalysed by fructose-bisphosphate aldolase, class II: GM3708_2727.
6. D-Fructose 1,6-bisphosphate <=> D-Fructose 6-phosphate. D-Fructose 1,6-bisphosphate + H2O <=> D-Fructose 6-phosphate + Orthophosphate (R00762, EC 3.1.3.11). Catalysed by fructose-1,6-bisphosphatase I: GM3708_282; fructose-1,6-bisphosphatase II / sedoheptulose-1,7-bisphosphatase: GM3708_511.
7. D-Fructose 6-phosphate + D-Glyceraldehyde 3-phosphate <=> D-Erythrose 4-phosphate + D-Xylulose 5-phosphate (R01067, EC 2.2.1.1). Catalysed by transketolase: GM3708_2309.
8. D-Erythrose 4-phosphate + Glycerone phosphate <=> Sedoheptulose 1,7-bisphosphate. Sedoheptulose 1,7-bisphosphate <=> Glycerone phosphate + D-Erythrose 4-phosphate (R01829, EC 4.1.2.13). Catalysed by fructose-bisphosphate aldolase, class II: GM3708_2727.
9. From the product of step 7: D-Erythrose 4-phosphate + D-Fructose 6-phosphate <=> Sedoheptulose 7-phosphate + D-Glyceraldehyde 3-phosphate. Sedoheptulose 7-phosphate + D-Glyceraldehyde 3-phosphate <=> D-Erythrose 4-phosphate + D-Fructose 6-phosphate (R08575, EC 2.2.1.2). Catalysed by transaldolase: GM3708_2807.
10. From the product of step 8: Sedoheptulose 1,7-bisphosphate <=> Sedoheptulose 7-phosphate. Sedoheptulose 1,7-bisphosphate + H2O <=> Sedoheptulose 7-phosphate + Orthophosphate (R01845, EC 3.1.3.11, 3.1.3.37). Catalysed by fructose-1,6-bisphosphatase II / sedoheptulose-1,7-bisphosphatase: GM3708_511.
11. Sedoheptulose 7-phosphate + D-Glyceraldehyde 3-phosphate <=> D-Ribose 5-phosphate + D-Xylulose 5-phosphate (R01641, EC 2.2.1.1). Catalysed by transketolase: GM3708_2309.
12. D-Ribose 5-phosphate <=> D-Ribulose 5-phosphate (R01056, EC 5.3.1.6). Catalysed by ribose 5-phosphate isomerase A: GM3708_2378.
13. From the product of step 11: D-Xylulose 5-phosphate <=> D-Ribulose 5-phosphate. D-Ribulose 5-phosphate <=> D-Xylulose 5-phosphate (R01529, EC 5.1.3.1). Catalysed by ribulose-phosphate 3-epimerase: GM3708_1293.
14. D-Ribulose 5-phosphate <=> D-Ribulose 1,5-bisphosphate. ATP + D-Ribulose 5-phosphate <=> ADP + D-Ribulose 1,5-bisphosphate (R01523, EC 2.7.1.19). Catalysed by phosphoribulokinase: GM3708_1431.

## Pentose phosphate pathway (Pentose phosphate cycle) (module M00004, complete in this genome)
1. beta-D-Glucose 6-phosphate <=> D-Glucono-1,5-lactone 6-phosphate. beta-D-Glucose 6-phosphate + NADP+ <=> D-Glucono-1,5-lactone 6-phosphate + NADPH + H+ (R02736, EC 1.1.1.363, 1.1.1.49). Catalysed by glucose-6-phosphate 1-dehydrogenase: GM3708_3295. Alternatively: beta-D-Glucose 6-phosphate + NAD+ <=> D-Glucono-1,5-lactone 6-phosphate + NADH + H+ (R10907, EC 1.1.1.363). Catalysed by glucose-6-phosphate 1-dehydrogenase: GM3708_3295.
2. D-Glucono-1,5-lactone 6-phosphate <=> 6-Phospho-D-gluconate. D-Glucono-1,5-lactone 6-phosphate + H2O <=> 6-Phospho-D-gluconate (R02035, EC 3.1.1.31). Catalysed by 6-phosphogluconolactonase: GM3708_2514.
3. 6-Phospho-D-gluconate <=> D-Ribulose 5-phosphate. 6-Phospho-D-gluconate + NADP+ <=> D-Ribulose 5-phosphate + CO2 + NADPH + H+ (R01528, EC 1.1.1.44). Catalysed by 6-phosphogluconate dehydrogenase: GM3708_392. Alternatively: 6-Phospho-D-gluconate + NAD+ <=> D-Ribulose 5-phosphate + CO2 + NADH + H+ (R10221, EC 1.1.1.343). Catalysed by 6-phosphogluconate dehydrogenase: GM3708_392.
4. D-Ribulose 5-phosphate <=> D-Xylulose 5-phosphate. Reaction R01529 (GM3708_1293), as in step 13 of module M00165.
5. From the product of step 3: D-Ribulose 5-phosphate <=> D-Ribose 5-phosphate. Reaction R01056 (GM3708_2378), as in step 12 of module M00165.
6. D-Ribose 5-phosphate + D-Xylulose 5-phosphate <=> Sedoheptulose 7-phosphate + D-Glyceraldehyde 3-phosphate. Reaction R01641 (GM3708_2309), as in step 11 of module M00165.
7. Sedoheptulose 7-phosphate + D-Glyceraldehyde 3-phosphate <=> D-Erythrose 4-phosphate + D-Fructose 6-phosphate. Reaction R08575 (GM3708_2807), as in step 9 of module M00165.
8. D-Erythrose 4-phosphate + D-Xylulose 5-phosphate <=> D-Fructose 6-phosphate + D-Glyceraldehyde 3-phosphate. Reaction R01067 (GM3708_2309), as in step 7 of module M00165.
9. D-Fructose 6-phosphate <=> alpha-D-Glucose 6-phosphate. alpha-D-Glucose 6-phosphate <=> D-Fructose 6-phosphate (R13199, EC 5.3.1.9). Catalysed by glucose-6-phosphate isomerase: GM3708_510.
10. alpha-D-Glucose 6-phosphate <=> beta-D-Glucose 6-phosphate (R02739, EC 5.3.1.9). Catalysed by glucose-6-phosphate isomerase: GM3708_510.

## Assimilatory sulfate reduction, sulfate => H2S (module M00176, complete in this genome)
1. Sulfate <=> Adenylyl sulfate. ATP + Sulfate <=> Diphosphate + Adenylyl sulfate (R00529, EC 2.7.7.4). Catalysed by sulfate adenylyltransferase: GM3708_1715.
2. Adenylyl sulfate <=> 3'-Phosphoadenylyl sulfate. ATP + Adenylyl sulfate <=> ADP + 3'-Phosphoadenylyl sulfate (R00509, EC 2.7.1.25). Catalysed by adenylylsulfate kinase: GM3708_2827.
3. 3'-Phosphoadenylyl sulfate <=> Sulfite. Thioredoxin + 3'-Phosphoadenylyl sulfate <=> Thioredoxin disulfide + Sulfite + Adenosine 3',5'-bisphosphate (R02021, EC 1.8.4.8). Catalysed by phosphoadenosine phosphosulfate reductase: GM3708_2255.
4. Sulfite <=> Hydrogen sulfide. Hydrogen sulfide + 6 Oxidized ferredoxin + 3 H2O <=> Sulfite + 6 Reduced ferredoxin + 6 H+ (R00859, EC 1.8.7.1). Catalysed by sulfite reductase (ferredoxin): GM3708_616.

## Assimilatory nitrate reduction, nitrate => ammonia (module M00531, complete in this genome)
1. Nitrate <=> Nitrite. Nitrite + H2O + 2 Oxidized ferredoxin <=> Nitrate + 2 Reduced ferredoxin (R00791, EC 1.7.7.2). Catalysed by ferredoxin-nitrate reductase: GM3708_1155.
2. Nitrite <=> Ammonia. Ammonia + 2 H2O + 6 Oxidized ferredoxin <=> Nitrite + 6 Reduced ferredoxin + 6 H+ (R00790, EC 1.7.7.1). Catalysed by ferredoxin-nitrite reductase: GM3708_1114, GM3708_2695.

## CAM (Crassulacean acid metabolism), dark (module M00168, complete in this genome)
1. Phosphoenolpyruvate + CO2 <=> Oxaloacetate. Orthophosphate + Oxaloacetate <=> H2O + Phosphoenolpyruvate + CO2 (R00345, EC 4.1.1.31). Catalysed by phosphoenolpyruvate carboxylase: GM3708_1979.
2. Oxaloacetate <=> (S)-Malate. (S)-Malate + NAD+ <=> Oxaloacetate + NADH + H+ (R00342, EC 1.1.1.37). Catalysed by malate dehydrogenase: GM3708_3239.

## Reductive citrate cycle (Arnon-Buchanan cycle) (module M00173, partly present)
1. Acetyl-CoA <=> Pyruvate. Reaction R01196 or R10866. No gene is listed for this step.
2. Pyruvate <=> Phosphoenolpyruvate. ATP + Pyruvate + H2O <=> AMP + Phosphoenolpyruvate + Orthophosphate (R00199, EC 2.7.9.2). Catalysed by pyruvate, water dikinase: GM3708_177, GM3708_3288.
3. Phosphoenolpyruvate <=> Oxaloacetate. Reaction R00345 (GM3708_1979), as in step 1 of module M00168.
4. Oxaloacetate <=> (S)-Malate. Reaction R00342 (GM3708_3239), as in step 2 of module M00168.
5. (S)-Malate <=> Fumarate. (S)-Malate <=> Fumarate + H2O (R01082, EC 4.2.1.2). Catalysed by fumarate hydratase, class II: GM3708_1714.
6. Fumarate <=> Succinate. Quinone + Succinate <=> Hydroquinone + Fumarate (R02164, EC 1.3.5.1). Catalysed by succinate dehydrogenase flavoprotein subunit: GM3708_93; succinate dehydrogenase iron-sulfur subunit: GM3708_595; succinate dehydrogenase cytochrome b subunit: GM3708_2676.
7. Succinate <=> Succinyl-CoA. ATP + Succinate + CoA <=> ADP + Orthophosphate + Succinyl-CoA (R00405, EC 6.2.1.5). Catalysed by succinyl-CoA synthetase alpha subunit: GM3708_2376; succinyl-CoA synthetase beta subunit: GM3708_1884.
8. Succinyl-CoA <=> 2-Oxoglutarate. Reaction R01197. No gene is listed for this step.
9. 2-Oxoglutarate <=> Isocitrate. Isocitrate + NADP+ <=> 2-Oxoglutarate + CO2 + NADPH + H+ (R00267, EC 1.1.1.42). Catalysed by isocitrate dehydrogenase: GM3708_2952.
10. Isocitrate <=> cis-Aconitate. Isocitrate <=> cis-Aconitate + H2O (R01900, EC 4.2.1.3). Catalysed by aconitate hydratase 2 / 2-methylisocitrate dehydratase: GM3708_119.
11. cis-Aconitate <=> Citrate. Citrate <=> cis-Aconitate + H2O (R01325, EC 4.2.1.3). Catalysed by aconitate hydratase 2 / 2-methylisocitrate dehydratase: GM3708_119.
12. Citrate <=> (3S)-Citryl-CoA. Reaction R01322. No gene is listed for this step.
13. (3S)-Citryl-CoA <=> Oxaloacetate + Acetyl-CoA. Reaction R00354. No gene is listed for this step.

## Further reactions
* Acetyl-CoA <=> Malonyl-CoA. ATP + Acetyl-CoA + HCO3- <=> ADP + Orthophosphate + Malonyl-CoA (R00742, EC 6.4.1.2). Catalysed by acetyl-CoA carboxylase, biotin carboxylase subunit: GM3708_2010; acetyl-CoA carboxylase carboxyl transferase subunit alpha: GM3708_3191; acetyl-CoA carboxylase carboxyl transferase subunit beta: GM3708_3367; acetyl-CoA carboxylase biotin carboxyl carrier protein: GM3708_1349.
* Oxaloacetate + Acetyl-CoA <=> Citrate. Citrate + CoA <=> Acetyl-CoA + H2O + Oxaloacetate (R00351, EC 2.3.3.1). Catalysed by citrate synthase: GM3708_3277.
* Isocitrate <=> Oxalosuccinate. Isocitrate + NADP+ <=> Oxalosuccinate + NADPH + H+ (R01899, EC 1.1.1.42). Catalysed by isocitrate dehydrogenase: GM3708_2952.
* Oxalosuccinate <=> 2-Oxoglutarate. Oxalosuccinate <=> 2-Oxoglutarate + CO2 (R00268, EC 1.1.1.42). Catalysed by isocitrate dehydrogenase: GM3708_2952.
* 2-Oxoglutarate <=> L-Glutamate. L-Glutamate + NADP+ + H2O <=> 2-Oxoglutarate + Ammonia + NADPH + H+ (R00248, EC 1.4.1.13, 1.4.1.4). Catalysed by glutamate dehydrogenase (NADP+): GM3708_2814; glutamate synthase (NADPH) small chain: GM3708_1639.
* 5-Oxopentanoate <=> Glutarate. 5-Oxopentanoate + NAD+ + H2O <=> Glutarate + NADH + H+ (R02401, EC 1.2.1.20). Catalysed by succinate-semialdehyde dehydrogenase / glutarate-semialdehyde dehydrogenase: GM3708_2916.
* (S)-2-Hydroxyglutarate <=> 2-Oxoglutarate. (S)-2-Hydroxyglutarate + Quinone <=> 2-Oxoglutarate + Hydroquinone (R12217, EC 1.1.5.13). Catalysed by (S)-2-hydroxyglutarate dehydrogenase: GM3708_3006.
* Glycine <=> L-Serine. 5,10-Methylenetetrahydrofolate + Glycine + H2O <=> Tetrahydrofolate + L-Serine (R00945, EC 2.1.2.1). Catalysed by glycine hydroxymethyltransferase: GM3708_3107.
* 2-Phospho-D-glycerate <=> Phosphoenolpyruvate. 2-Phospho-D-glycerate <=> Phosphoenolpyruvate + H2O (R00658, EC 4.2.1.11). Catalysed by enolase 1/2/3: GM3708_160.
* Acetate <=> Acetyl phosphate. ATP + Acetate <=> ADP + Acetyl phosphate (R00315, EC 2.7.2.1). Catalysed by acetate kinase: GM3708_3094.
* Acetate <=> Acetyl-CoA. ATP + Acetate + CoA <=> AMP + Diphosphate + Acetyl-CoA (R00235, EC 6.2.1.1). Catalysed by acetyl-CoA synthetase: GM3708_1522.
* 10-Formyltetrahydrofolate <=> 5,10-Methenyltetrahydrofolate. 5,10-Methenyltetrahydrofolate + H2O <=> 10-Formyltetrahydrofolate + H+ (R01655, EC 3.5.4.9). Catalysed by methylenetetrahydrofolate dehydrogenase (NADP+) / methenyltetrahydrofolate cyclohydrolase: GM3708_3395.
* 5,10-Methenyltetrahydrofolate <=> 5,10-Methylenetetrahydrofolate. 5,10-Methylenetetrahydrofolate + NADP+ <=> 5,10-Methenyltetrahydrofolate + NADPH (R01220, EC 1.5.1.5). Catalysed by methylenetetrahydrofolate dehydrogenase (NADP+) / methenyltetrahydrofolate cyclohydrolase: GM3708_3395.
* 5,10-Methylenetetrahydrofolate <=> 5-Methyltetrahydrofolate. 5-Methyltetrahydrofolate + NAD+ <=> 5,10-Methylenetetrahydrofolate + NADH + H+ (R07168, EC 1.5.1.54). Catalysed by methylenetetrahydrofolate reductase (NADH): GM3708_2804.
* 5-Amino-6-(1-D-ribitylamino)uracil <=> 5-Amino-5-(4-hydroxybenzyl)-6-(D-ribitylimino)-5,6-dihydrouracil. 5-Amino-6-(1-D-ribitylamino)uracil + L-Tyrosine + S-Adenosyl-L-methionine <=> 5-Amino-5-(4-hydroxybenzyl)-6-(D-ribitylimino)-5,6-dihydrouracil + Iminoglycine + L-Methionine + 5'-Deoxyadenosine (R12161, EC 2.5.1.147). Catalysed by 5-amino-6-(D-ribitylamino)uracil---L-tyrosine 4-hydroxyphenyl transferase: GM3708_16.
* 5-Amino-5-(4-hydroxybenzyl)-6-(D-ribitylimino)-5,6-dihydrouracil <=> 7,8-Didemethyl-8-hydroxy-5-deazariboflavin. 5-Amino-5-(4-hydroxybenzyl)-6-(D-ribitylimino)-5,6-dihydrouracil + S-Adenosyl-L-methionine <=> 7,8-Didemethyl-8-hydroxy-5-deazariboflavin + Ammonia + L-Methionine + 5'-Deoxyadenosine (R12162, EC 4.3.1.32). Catalysed by 7,8-didemethyl-8-hydroxy-5-deazariboflavin synthase: GM3708_2402.
* (2R)-O-Phospho-3-sulfolactate <=> (2R)-3-Sulfolactate. (2R)-O-Phospho-3-sulfolactate + H2O <=> (2R)-3-Sulfolactate + Orthophosphate (R05789, EC 3.1.3.71). Catalysed by 2-phosphosulfolactate phosphatase: GM3708_3144.
* (2R)-3-Sulfolactate <=> 3-Sulfopyruvate. (2R)-3-Sulfolactate + NAD+ <=> 3-Sulfopyruvate + NADH + H+ (R07136, EC 1.1.1.37). Catalysed by malate dehydrogenase: GM3708_3239.
* L-Aspartate <=> 4-Phospho-L-aspartate. ATP + L-Aspartate <=> ADP + 4-Phospho-L-aspartate (R00480, EC 2.7.2.4). Catalysed by aspartate kinase: GM3708_2799.
* 4-Phospho-L-aspartate <=> L-Aspartate 4-semialdehyde. L-Aspartate 4-semialdehyde + Orthophosphate + NADP+ <=> 4-Phospho-L-aspartate + NADPH + H+ (R02291, EC 1.2.1.11). Catalysed by aspartate-semialdehyde dehydrogenase: GM3708_878.
* 2-Dehydro-3-deoxy-6-phospho-D-gluconate <=> Pyruvate + D-Glyceraldehyde 3-phosphate. 2-Dehydro-3-deoxy-6-phospho-D-gluconate <=> D-Glyceraldehyde 3-phosphate + Pyruvate (R05605, EC 4.1.2.14). Catalysed by 2-dehydro-3-deoxyphosphogluconate aldolase / (4S)-4-hydroxy-2-oxoglutarate aldolase: GM3708_390.
* D-Fructose 6-phosphate <=> D-Fructose 1,6-bisphosphate. ATP + D-Fructose 6-phosphate <=> ADP + D-Fructose 1,6-bisphosphate (R00756, EC 2.7.1.11). Catalysed by ATP-dependent phosphofructokinase / diphosphate-dependent phosphofructokinase: GM3708_3074.
* Oxaloacetate <=> Phosphoenolpyruvate. ATP + Oxaloacetate <=> ADP + Phosphoenolpyruvate + CO2 (R00341, EC 4.1.1.49). Catalysed by phosphoenolpyruvate carboxykinase (ATP): GM3708_3237.
* (Z)-But-2-ene-1,2,3-tricarboxylate <=> (2S,3R)-3-Hydroxybutane-1,2,3-tricarboxylate. (2S,3R)-3-Hydroxybutane-1,2,3-tricarboxylate <=> (Z)-But-2-ene-1,2,3-tricarboxylate + H2O (R04425, EC 4.2.1.99). Catalysed by aconitate hydratase 2 / 2-methylisocitrate dehydratase: GM3708_119.
* Acetaldehyde <=> Acetate. Acetaldehyde + NAD+ + H2O <=> Acetate + NADH + H+ (R00710, EC 1.2.1.3). Catalysed by aldehyde dehydrogenase (NAD+): GM3708_166.
* Glycolate <=> Glyoxylate. Glycolate + Oxygen <=> Glyoxylate + Hydrogen peroxide (R00475, EC 1.1.3.15). Catalysed by glycolate dehydrogenase FAD-linked subunit: GM3708_1666; glycolate dehydrogenase FAD-binding subunit: GM3708_529; glycolate dehydrogenase iron-sulfur subunit: GM3708_522.
* Glycolate <=> Glyoxylate. Glycolate + Acceptor <=> Glyoxylate + Reduced acceptor (R00476, EC 1.1.99.14). Catalysed by glycolate dehydrogenase FAD-linked subunit: GM3708_1666; glycolate dehydrogenase FAD-binding subunit: GM3708_529; glycolate dehydrogenase iron-sulfur subunit: GM3708_522.
* Pyruvate <=> Phosphoenolpyruvate. ATP + Pyruvate <=> ADP + Phosphoenolpyruvate (R00200, EC 2.7.1.40). Catalysed by pyruvate kinase: GM3708_3273, GM3708_627.
* Pyruvate <=> Acetyl-CoA. Pyruvate + CoA + NAD+ <=> Acetyl-CoA + CO2 + NADH + H+ (R00209, EC 1.2.1.104). Catalysed by pyruvate dehydrogenase E1 component subunit alpha: GM3708_2449; pyruvate dehydrogenase E1 component subunit beta: GM3708_3446; dihydrolipoyl dehydrogenase: GM3708_3063; pyruvate dehydrogenase E2 component (dihydrolipoyllysine-residue acetyltransferase): GM3708_894.
* Pyruvate <=> Acetyl-CoA. Acetyl-CoA + Formate <=> CoA + Pyruvate (R00212, EC 2.3.1.54). Catalysed by formate C-acetyltransferase: GM3708_620.
* Succinate semialdehyde <=> Succinate. Succinate semialdehyde + NAD+ + H2O <=> Succinate + NADH + H+ (R00713, EC 1.2.1.16). Catalysed by succinate-semialdehyde dehydrogenase / glutarate-semialdehyde dehydrogenase: GM3708_2916.
* Succinate semialdehyde <=> Succinate. Succinate semialdehyde + NADP+ + H2O <=> Succinate + NADPH + H+ (R00714, EC 1.2.1.16, 1.2.1.79). Catalysed by succinate-semialdehyde dehydrogenase / glutarate-semialdehyde dehydrogenase: GM3708_2916.
* L-Glutamate <=> L-Glutamine. 2 L-Glutamate + 2 Oxidized ferredoxin <=> L-Glutamine + 2-Oxoglutarate + 2 Reduced ferredoxin + 2 H+ (R00021, EC 1.4.7.1). Catalysed by glutamate synthase (ferredoxin): GM3708_2694, GM3708_514.
* L-Glutamate <=> L-Glutamine. 2 L-Glutamate + NADP+ <=> L-Glutamine + 2-Oxoglutarate + NADPH + H+ (R00114, EC 1.4.1.13). Catalysed by glutamate synthase (NADPH) small chain: GM3708_1639.
* 2-Oxoglutarate <=> Succinyl-CoA. 2-Oxoglutarate + CoA + NAD+ <=> Succinyl-CoA + CO2 + NADH + H+ (R08549, EC 1.2.1.105). Catalysed by dihydrolipoyl dehydrogenase: GM3708_3063.
* L-Glutamate <=> L-Glutamyl-tRNA(Glu). tRNA(Glu) + L-Glutamate + ATP <=> L-Glutamyl-tRNA(Glu) + Diphosphate + AMP (R05578, EC 6.1.1.17). Catalysed by glutamyl-tRNA synthetase: GM3708_2370.
* L-Glutamyl-tRNA(Glu) <=> (S)-4-Amino-5-oxopentanoate. L-Glutamyl-tRNA(Glu) + NADPH + H+ <=> (S)-4-Amino-5-oxopentanoate + tRNA(Glu) + NADP+ (R04109, EC 1.2.1.70). Catalysed by glutamyl-tRNA reductase: GM3708_630.
* (S)-4-Amino-5-oxopentanoate <=> 5-Aminolevulinate. 5-Aminolevulinate <=> (S)-4-Amino-5-oxopentanoate (R02272, EC 5.4.3.8). Catalysed by glutamate-1-semialdehyde 2,1-aminomutase: GM3708_2696.
* 5-Aminolevulinate <=> Porphobilinogen. 2 5-Aminolevulinate <=> Porphobilinogen + 2 H2O (R00036, EC 4.2.1.24). Catalysed by porphobilinogen synthase: GM3708_2409, GM3708_2964.
* Porphobilinogen <=> Hydroxymethylbilane. 4 Porphobilinogen + H2O <=> Hydroxymethylbilane + 4 Ammonia (R00084, EC 2.5.1.61). Catalysed by hydroxymethylbilane synthase: GM3708_712.
* Hydroxymethylbilane <=> Uroporphyrinogen III. Hydroxymethylbilane <=> Uroporphyrinogen III + H2O (R03165, EC 4.2.1.75). Catalysed by uroporphyrinogen-III synthase: GM3708_1284.
* Uroporphyrinogen III <=> Precorrin 2. 2 S-Adenosyl-L-methionine + Uroporphyrinogen III <=> 2 S-Adenosyl-L-homocysteine + Precorrin 2 (R03194, EC 2.1.1.107). Catalysed by uroporphyrin-III C-methyltransferase: GM3708_1285, GM3708_3280.
* 3-Phospho-D-glycerate <=> 3-Phosphonooxypyruvate. 3-Phospho-D-glycerate + NAD+ <=> 3-Phosphonooxypyruvate + NADH + H+ (R01513, EC 1.1.1.95). Catalysed by D-3-phosphoglycerate dehydrogenase / 2-oxoglutarate reductase: GM3708_2393.
* D-Fructose 6-phosphate <=> D-Erythrose 4-phosphate. D-Fructose 6-phosphate + Orthophosphate <=> Acetyl phosphate + D-Erythrose 4-phosphate + H2O (R00761, EC 4.1.2.22). Catalysed by xylulose-5-phosphate/fructose-6-phosphate phosphoketolase: GM3708_2124.
* D-Fructose 6-phosphate <=> D-Fructose 1,6-bisphosphate. Diphosphate + D-Fructose 6-phosphate <=> Orthophosphate + D-Fructose 1,6-bisphosphate (R00764, EC 2.7.1.90). Catalysed by ATP-dependent phosphofructokinase / diphosphate-dependent phosphofructokinase: GM3708_3074.
* D-Ribose 5-phosphate <=> 5-Phospho-alpha-D-ribose 1-diphosphate. ATP + D-Ribose 5-phosphate <=> AMP + 5-Phospho-alpha-D-ribose 1-diphosphate (R01049, EC 2.7.6.1). Catalysed by ribose-phosphate pyrophosphokinase: GM3708_1691, GM3708_2267.
* L-Serine <=> O-Acetyl-L-serine. L-Serine + Acetyl-CoA <=> O-Acetyl-L-serine + CoA (R00586, EC 2.3.1.30). Catalysed by serine O-acetyltransferase: GM3708_418.
* Hydrogen sulfide + O-Acetyl-L-serine <=> Acetate + L-Cysteine. O-Acetyl-L-serine + Hydrogen sulfide <=> L-Cysteine + Acetate (R00897, EC 2.5.1.47). Catalysed by cysteine synthase: GM3708_1623, GM3708_2683.
* L-Serine <=> 5,10-Methylenetetrahydromethanopterin. L-Serine + 5,6,7,8-Tetrahydromethanopterin <=> 5,10-Methylenetetrahydromethanopterin + Glycine + H2O (R09099, EC 2.1.2.1). Catalysed by glycine hydroxymethyltransferase: GM3708_3107.
* 2-Phospho-D-glycerate <=> 3-Phospho-D-glycerate (R01518, EC 5.4.2.12). Catalysed by 2,3-bisphosphoglycerate-independent phosphoglycerate mutase: GM3708_3420.
* alpha-D-Glucose 6-phosphate <=> beta-D-Fructose 6-phosphate (R02740, EC 5.3.1.9). Catalysed by glucose-6-phosphate isomerase: GM3708_510.
* S-(Hydroxymethyl)glutathione <=> S-Formylglutathione. S-(Hydroxymethyl)glutathione + NAD+ <=> S-Formylglutathione + NADH + H+ (R06983, EC 1.1.1.284). Catalysed by S-(hydroxymethyl)glutathione dehydrogenase / alcohol dehydrogenase: GM3708_3328.
* L-Aspartate 4-semialdehyde <=> (2S,4S)-4-Hydroxy-2,3,4,5-tetrahydrodipicolinate. L-Aspartate 4-semialdehyde + Pyruvate <=> (2S,4S)-4-Hydroxy-2,3,4,5-tetrahydrodipicolinate + H2O (R10147, EC 4.3.3.7). Catalysed by 4-hydroxy-tetrahydrodipicolinate synthase: GM3708_877.
* Urea <=> HCO3- + Ammonia. Urea + 2 H2O <=> HCO3- + 2 Ammonia (R13420, EC 3.5.1.5). Catalysed by urease subunit alpha: GM3708_1073; urease subunit beta: GM3708_2900; urease subunit gamma: GM3708_2901.
* Ammonia <=> L-Glutamine. ATP + L-Glutamate + Ammonia <=> ADP + Orthophosphate + L-Glutamine (R00253, EC 6.3.1.2). Catalysed by glutamine synthetase: GM3708_1913, GM3708_2435.
* Acrylic acid <=> Acrylamide. Acrylic acid + Ammonia <=> Acrylamide + H2O (R05551, EC 3.5.1.4). Catalysed by amidase: GM3708_1824.
* Sulfate <=> Adenylyl sulfate. ADP + Sulfate <=> Orthophosphate + Adenylyl sulfate (R00530, EC 2.7.7.5). Catalysed by sulfate adenylyltransferase (ADP) / ATP adenylyltransferase: GM3708_3253.
* 3'-Phosphoadenylyl sulfate <=> Adenylyl sulfate. 3'-Phosphoadenylyl sulfate + H2O <=> Adenylyl sulfate + Orthophosphate (R00508, EC 3.1.3.7). Catalysed by 3'(2'), 5'-bisphosphate nucleotidase: GM3708_2363.
* Hydrogen sulfide <=> Polysulfide. n Hydrogen sulfide + n Quinone <=> Polysulfide + n Hydroquinone (R10152, EC 1.8.5.4). Catalysed by sulfide:quinone oxidoreductase: GM3708_1183.
* Thiosulfate <=> Sulfite. Thiosulfate + Cyanide ion <=> Sulfite + Thiocyanate (R01931, EC 2.8.1.1). Catalysed by thiosulfate/3-mercaptopyruvate sulfurtransferase: GM3708_1801, GM3708_655.
* UDP-glucose <=> UDP-glucuronate. UDP-glucose + H2O + 2 NAD+ <=> UDP-glucuronate + 2 NADH + 2 H+ (R00286, EC 1.1.1.22). Catalysed by UDPglucose 6-dehydrogenase: GM3708_917.
* Ethanol <=> Acetaldehyde. Ethanol + NADP+ <=> Acetaldehyde + NADPH + H+ (R00746, EC 1.1.1.2). Catalysed by alcohol/geraniol dehydrogenase (NADP+): GM3708_618.
* Ethanol <=> Acetaldehyde. Ethanol + NAD+ <=> Acetaldehyde + NADH + H+ (R00754, EC 1.1.1.1). Catalysed by S-(hydroxymethyl)glutathione dehydrogenase / alcohol dehydrogenase: GM3708_3328.
* D-Fructose 1-phosphate <=> Glycerone phosphate. D-Fructose 1-phosphate <=> Glycerone phosphate + D-Glyceraldehyde (R02568, EC 4.1.2.13). Catalysed by fructose-bisphosphate aldolase, class II: GM3708_2727.
* beta-D-Glucose <=> beta-D-Glucose 6-phosphate. ATP + beta-D-Glucose <=> ADP + beta-D-Glucose 6-phosphate (R01600, EC 2.7.1.2). Catalysed by glucokinase: GM3708_3003; glucokinase: GM3708_1525.
* alpha-D-Glucose <=> alpha-D-Glucose 6-phosphate. ATP + alpha-D-Glucose <=> ADP + alpha-D-Glucose 6-phosphate (R01786, EC 2.7.1.2). Catalysed by glucokinase: GM3708_3003; glucokinase: GM3708_1525.
* D-Glucose 1-phosphate <=> alpha-D-Glucose 6-phosphate (R00959, EC 5.4.2.2). Catalysed by phosphoglucomutase: GM3708_1574.
* Pyridoxine <=> Pyridoxal. Pyridoxine + NADP+ <=> Pyridoxal + NADPH + H+ (R01708, EC 1.1.1.65). Catalysed by pyridoxine 4-dehydrogenase: GM3708_3464.
* Pyridoxamine <=> Pyridoxal. Pyridoxamine + H2O + Oxygen <=> Pyridoxal + Ammonia + Hydrogen peroxide (R01710, EC 1.4.3.5). Catalysed by pyridoxamine 5'-phosphate oxidase: GM3708_3188, GM3708_870.
* Pyridoxine <=> Pyridoxal. Pyridoxine + Oxygen <=> Pyridoxal + Hydrogen peroxide (R01711, EC 1.4.3.5). Catalysed by pyridoxamine 5'-phosphate oxidase: GM3708_3188, GM3708_870.
* L-Homoserine <=> O-Phospho-L-homoserine. ATP + L-Homoserine <=> ADP + O-Phospho-L-homoserine (R01771, EC 2.7.1.39). Catalysed by homoserine kinase: GM3708_617.
* O-Phospho-L-homoserine <=> L-Threonine. O-Phospho-L-homoserine + H2O <=> L-Threonine + Orthophosphate (R01466, EC 4.2.3.1). Catalysed by threonine synthase: GM3708_3089, GM3708_3421.
* L-Homoserine <=> L-Aspartate 4-semialdehyde. L-Homoserine + NAD+ <=> L-Aspartate 4-semialdehyde + NADH + H+ (R01773, EC 1.1.1.3). Catalysed by homoserine dehydrogenase: GM3708_2761.
* L-Homoserine <=> L-Aspartate 4-semialdehyde. L-Homoserine + NADP+ <=> L-Aspartate 4-semialdehyde + NADPH + H+ (R01775, EC 1.1.1.3). Catalysed by homoserine dehydrogenase: GM3708_2761.
* (S)-Lactate <=> Pyruvate. (S)-Lactate + NAD+ <=> Pyruvate + NADH + H+ (R00703, EC 1.1.1.27). Catalysed by L-lactate dehydrogenase: GM3708_1379.
* LL-2,6-Diaminoheptanedioate <=> meso-2,6-Diaminoheptanedioate (R02735, EC 5.1.1.7). Catalysed by diaminopimelate epimerase: GM3708_668.
* meso-2,6-Diaminoheptanedioate <=> L-Lysine. meso-2,6-Diaminoheptanedioate <=> L-Lysine + CO2 (R00451, EC 4.1.1.20). Catalysed by diaminopimelate decarboxylase: GM3708_2121.
* Geraniol <=> Geranial. Geraniol + NADP+ <=> Geranial + NADPH + H+ (R03581, EC 1.1.1.183). Catalysed by alcohol/geraniol dehydrogenase (NADP+): GM3708_618.
* 2,3,4,5-Tetrahydrodipicolinate <=> (2S,4S)-4-Hydroxy-2,3,4,5-tetrahydrodipicolinate. 2,3,4,5-Tetrahydrodipicolinate + NAD+ + H2O <=> (2S,4S)-4-Hydroxy-2,3,4,5-tetrahydrodipicolinate + NADH + H+ (R04198, EC 1.17.1.8). Catalysed by 4-hydroxy-tetrahydrodipicolinate reductase: GM3708_2913.
* 2,3,4,5-Tetrahydrodipicolinate <=> (2S,4S)-4-Hydroxy-2,3,4,5-tetrahydrodipicolinate. 2,3,4,5-Tetrahydrodipicolinate + NADP+ + H2O <=> (2S,4S)-4-Hydroxy-2,3,4,5-tetrahydrodipicolinate + NADPH + H+ (R04199, EC 1.17.1.8). Catalysed by 4-hydroxy-tetrahydrodipicolinate reductase: GM3708_2913.
* Protoanemonin <=> cis-Acetylacrylate. Protoanemonin + H2O <=> cis-Acetylacrylate (R05510, EC 3.1.1.45). Catalysed by carboxymethylenebutenolidase: GM3708_3241.
* N-Succinyl-LL-2,6-diaminoheptanedioate <=> N-Succinyl-2-L-amino-6-oxoheptanedioate. N-Succinyl-LL-2,6-diaminoheptanedioate + 2-Oxoglutarate <=> N-Succinyl-2-L-amino-6-oxoheptanedioate + L-Glutamate (R04475, EC 2.6.1.17). Catalysed by acetylornithine/N-succinyldiaminopimelate aminotransferase: GM3708_681.
* cis-4-Carboxymethylenebut-2-en-4-olide <=> 2-Maleylacetate. cis-4-Carboxymethylenebut-2-en-4-olide + H2O <=> 2-Maleylacetate (R03893, EC 3.1.1.45). Catalysed by carboxymethylenebutenolidase: GM3708_3241.
* Chloroacetaldehyde <=> Chloroacetic acid. Chloroacetaldehyde + NAD+ + H2O <=> Chloroacetic acid + NADH + H+ (R05286, EC 1.2.1.3). Catalysed by aldehyde dehydrogenase (NAD+): GM3708_166.
* trans-3-Chloro-2-propene-1-ol <=> trans-3-Chloroallyl aldehyde. trans-3-Chloro-2-propene-1-ol + NAD+ <=> trans-3-Chloroallyl aldehyde + NADH + H+ (R05233, EC 1.1.1.1). Catalysed by S-(hydroxymethyl)glutathione dehydrogenase / alcohol dehydrogenase: GM3708_3328.
* trans-3-Chloroallyl aldehyde <=> trans-3-Chloroacrylic acid. trans-3-Chloroallyl aldehyde + H2O <=> trans-3-Chloroacrylic acid + 2 H+ (R05237, EC 1.2.1.3). Catalysed by aldehyde dehydrogenase (NAD+): GM3708_166.
* cis-3-Chloro-2-propene-1-ol <=> cis-3-Chloroallyl aldehyde. cis-3-Chloro-2-propene-1-ol + NAD+ <=> cis-3-Chloroallyl aldehyde + NADH + H+ (R05234, EC 1.1.1.1). Catalysed by S-(hydroxymethyl)glutathione dehydrogenase / alcohol dehydrogenase: GM3708_3328.
* cis-3-Chloroallyl aldehyde <=> cis-3-Chloroacrylic acid. cis-3-Chloroallyl aldehyde + H2O <=> cis-3-Chloroacrylic acid + 2 H+ (R05238, EC 1.2.1.3). Catalysed by aldehyde dehydrogenase (NAD+): GM3708_166.
* cis-2-Chloro-4-carboxymethylenebut-2-en-1,4-olide <=> 2-Chloromaleylacetate. cis-2-Chloro-4-carboxymethylenebut-2-en-1,4-olide + H2O <=> 2-Chloromaleylacetate (R05511, EC 3.1.1.45). Catalysed by carboxymethylenebutenolidase: GM3708_3241.
* trans-4-Carboxymethylenebut-2-en-4-olide <=> 2-Maleylacetate. trans-4-Carboxymethylenebut-2-en-4-olide + H2O <=> 2-Maleylacetate (R06838, EC 3.1.1.45). Catalysed by carboxymethylenebutenolidase: GM3708_3241.
* 2,5-Dichloro-carboxymethylenebut-2-en-4-olide <=> 2,5-Dichloro-4-oxohex-2-enedioate. 2,5-Dichloro-carboxymethylenebut-2-en-4-olide + H2O <=> 2,5-Dichloro-4-oxohex-2-enedioate (R06835, EC 3.1.1.45). Catalysed by carboxymethylenebutenolidase: GM3708_3241.
* 1-Hydroxymethylnaphthalene <=> 1-Naphthaldehyde. 1-Hydroxymethylnaphthalene + NAD+ <=> 1-Naphthaldehyde + NADH + H+ (R06917, EC 1.1.1.1). Catalysed by S-(hydroxymethyl)glutathione dehydrogenase / alcohol dehydrogenase: GM3708_3328.
* (2-Naphthyl)methanol <=> 2-Naphthaldehyde. (2-Naphthyl)methanol + NAD+ <=> 2-Naphthaldehyde + NADH + H+ (R06927, EC 1.1.1.1). Catalysed by S-(hydroxymethyl)glutathione dehydrogenase / alcohol dehydrogenase: GM3708_3328.
* 2-Phenylacetamide <=> Phenylacetic acid. 2-Phenylacetamide + H2O <=> Phenylacetic acid + Ammonia (R02540, EC 3.5.1.4). Catalysed by amidase: GM3708_1824.
* Benzamide <=> Benzoate. Benzamide + H2O <=> Benzoate + Ammonia (R05590, EC 3.5.1.4). Catalysed by amidase: GM3708_1824.
* Nerol <=> cis-Citral. Nerol + NADP+ <=> cis-Citral + NADPH + H+ (R08083, EC 1.1.1.183). Catalysed by alcohol/geraniol dehydrogenase (NADP+): GM3708_618.
* 5-Fluoromuconolactone <=> 2-Maleylacetate. 5-Fluoromuconolactone + H2O <=> 2-Maleylacetate + Hydrofluoric acid (R08120, EC 3.1.1.45). Catalysed by carboxymethylenebutenolidase: GM3708_3241.
* 4-Fluoromuconolactone <=> 2-Maleylacetate. 4-Fluoromuconolactone + H2O <=> 2-Maleylacetate + Hydrofluoric acid (R08121, EC 3.1.1.45). Catalysed by carboxymethylenebutenolidase: GM3708_3241.
* 2,3,5-Trichlorodienelactone <=> 2,3,5-Trichloromaleylacetate. 2,3,5-Trichlorodienelactone + H2O <=> 2,3,5-Trichloromaleylacetate (R09136, EC 3.1.1.45). Catalysed by carboxymethylenebutenolidase: GM3708_3241.
* 3-Chloro-2-methyldienelactone <=> 3-Chloro-2-methylmaleylacetate. 3-Chloro-2-methyldienelactone + H2O <=> 3-Chloro-2-methylmaleylacetate (R09220, EC 3.1.1.45). Catalysed by carboxymethylenebutenolidase: GM3708_3241.
* 2-Chloro-5-methyl-cis-dienelactone <=> 2-Chloro-5-methylmaleylacetate. 2-Chloro-5-methyl-cis-dienelactone + H2O <=> 2-Chloro-5-methylmaleylacetate (R09222, EC 3.1.1.45). Catalysed by carboxymethylenebutenolidase: GM3708_3241.

## Modules complete in this genome
* Pentose phosphate pathway (Pentose phosphate cycle) (M00004)
* Pentose phosphate pathway, oxidative phase, glucose-6P => ribulose-5P (M00006)
* Pentose phosphate pathway, non-oxidative phase, fructose-6P => ribose-5P (M00007)
* Assimilatory sulfate reduction, sulfate => H2S (M00176)
* Assimilatory nitrate reduction, nitrate => ammonia (M00531)
* CAM (Crassulacean acid metabolism), dark (M00168)
* Reductive pentose phosphate cycle (Calvin cycle) (M00165)
